# Two-component system - Xanthomonas sp. CPBF 426
KEGG pathway xaz02020
Organism: Xanthomonas sp. CPBF 426 (Prokaryotes > Bacteria > other Gammaproteobacteria > Xanthomonas)
Projected from a reference pathway through KEGG orthologs, so not all of it need apply to this organism.
Only part of this genome's gene assignments is listed here.
Class: Environmental Information Processing > Signal transduction

Interactions and regulation (reference wiring, genes placed by orthology)
  Key: -> activation, -| inhibition, => induced expression, =| repressed expression, --- binding, -+- dissociation, ..> indirect effect, -/- lost interaction, ... state change.
  Orthophosphate is linked to phoR (relation type not given)
  phoR -> phoB (phosphorylation)
  Magnesium cation is linked to XSP_003835 [phoQ] (relation type not given)
  XSP_003835 [phoQ] -> XSP_003836 [phoP] (phosphorylation)
  Polymyxin B is linked to XSP_003835 [phoQ] (relation type not given)
  creC -> creB (phosphorylation)
  Oxygen is linked to XSP_002123 [fixL] (relation type not given)
  cis-11-Methyl-2-dodecenoic acid/12-Methyltetradecanoic acid is linked to XSP_001930 [rpfC] (relation type not given)

Genes
  petA (XSP_002349): ubiquinol-cytochrome c reductase iron-sulfur subunit [K00411; EC 7.1.1.8]
  cydX (XSP_002260): cytochrome bd-I ubiquinol oxidase subunit X [K00424; EC 7.1.1.7]
  cydB (XSP_002259): cytochrome bd ubiquinol oxidase subunit II [K00426; EC 7.1.1.7]
  cydB (XSP_002792): cytochrome bd ubiquinol oxidase subunit II [K00426; EC 7.1.1.7]
  XSP_000220: acetyl-CoA C-acetyltransferase [K00626; EC 2.3.1.9]
  XSP_001466: [protein-PII] uridylyltransferase [K00990; EC 2.7.7.59]
  XSP_000027: glycoside hydrolase family 5 protein [K01179; EC 3.2.1.4]
  XSP_000029: glycoside hydrolase family 5 protein [K01179; EC 3.2.1.4]
  XSP_002412: cellulase [K01179; EC 3.2.1.4]
  kdpA (XSP_000768): potassium-transporting ATPase potassium-binding subunit [K01546]
  kdpB (XSP_000769): potassium-transporting ATPase ATP-binding subunit [K01547; EC 7.2.2.6]
  kdpC (XSP_000770): potassium-transporting ATPase KdpC subunit [K01548]
  XSP_002471: polysaccharide export protein [K01991]
  pstS (XSP_001616): phosphate transport system substrate-binding protein [K02040]
  pstS (XSP_001617): phosphate transport system substrate-binding protein [K02040]
  dnaA (XSP_000001): chromosomal replication initiator protein [K02313]
  flgM (XSP_002034): negative regulator of flagellin synthesis FlgM [K02398]
  XSP_001964: flagellar motor protein [K02556]
  XSP_001956: HAMP domain-containing protein [K03406]
  XSP_002207: HAMP domain-containing protein [K03406]
  XSP_002689: methyl-accepting chemotaxis protein [K03406]
  csrA (XSP_001802): carbon storage regulator [K03563]
  uraH (XSP_000305): 5-hydroxyisourate hydrolase [K07127; EC 3.5.2.17]
  msrP (XSP_001676): methionine sulfoxide reductase catalytic subunit [K07147; EC 1.8.-.-]
  XSP_003597: DUF4880 domain-containing protein [K07165]
  phoR (XSP_001022): two-component system, OmpR family, phosphate regulon sensor histidine kinase PhoR [K07636; EC 2.7.13.3]
  XSP_003835: two-component sensor histidine kinase [K07637; EC 2.7.13.3]
  creC (XSP_002682): two-component system, OmpR family, sensor histidine kinase CreC [K07641; EC 2.7.13.3]
  phoB (XSP_001023): two-component system, OmpR family, phosphate regulon response regulator PhoB [K07657]
  XSP_003836: response regulator transcription factor [K07660]
  creB (XSP_002683): two-component system, OmpR family, catabolic regulation response regulator CreB [K07663]
  XSP_003805: response regulator transcription factor [K07693]
  XSP_001331: two-component system, LytTR family, response regulator LytT [K07705]
  ntrC (XSP_000215): two-component system, NtrC family, nitrogen regulation response regulator GlnG [K07712]
  XSP_003690: MMPL family transporter [K07788]
  XSP_000644: sensor histidine kinase [K08082; EC 2.7.13.3]
  XSP_001930: response regulator [K10715; EC 2.7.13.3]
  crp (XSP_000497): CRP/FNR family transcriptional regulator, cyclic AMP receptor protein [K10914]
  XSP_001729: response regulator [K13589]
  mprF (XSP_001408): phosphatidylglycerol lysyltransferase [K14205; EC 2.3.2.3]
  XSP_002123: two-component system, LuxR family, sensor kinase FixL [K14986; EC 2.7.13.3]
  XSP_001857: HAMP domain-containing histidine kinase [K15011; EC 2.7.13.3]
  msrQ (XSP_001675): methionine sulfoxide reductase heme-binding subunit [K17247]
  XSP_002148: low molecular weight phosphotyrosine protein phosphatase [K25307; EC 3.1.3.48]
